Histidine metabolism in an organism or community that the file does not name
Subsystem of E. coli iJR904 (bioasp/meneco-pp), a genome-scale metabolic model of an organism or community that the file does not name. It holds 9 reactions.
The model file names no subsystems; reactions are grouped by the subsystem or pathway that their identifiers have in BiGG, VMH, KEGG or MetaCyc, so a group may be only a fragment of its pathway.

- ATP C10H12N5O13P3 + Alpha-D-Ribose 5-phosphate <-> H+ + AMP C10H12N5O7P + 5-Phospho-alpha-D-ribose 1-diphosphate in the cytosol. Phosphoribosylpyrophosphate synthetase (EC 2.7.6.1), no gene assigned.
- ATP C10H12N5O13P3 + 5-Phospho-alpha-D-ribose 1-diphosphate -> 1-(5-Phosphoribosyl)-ATP + Diphosphate in the cytosol. ATP phosphoribosyltransferase (EC 2.4.2.17), no gene assigned.
- H2O + 1-(5-Phosphoribosyl)-ATP -> 1-(5-Phosphoribosyl)-AMP + H+ + Diphosphate in the cytosol. Phosphoribosyl-ATP pyrophosphatase (EC 3.6.1.31), no gene assigned.
- H2O + 1-(5-Phosphoribosyl)-AMP -> 1-(5-Phosphoribosyl)-5-[(5-phosphoribosylamino)methylideneamino]imidazole-4-carboxamide in the cytosol. Phosphoribosyl-AMP cyclohydrolase (EC 3.5.4.19), no gene assigned.
- 1-(5-Phosphoribosyl)-5-[(5-phosphoribosylamino)methylideneamino]imidazole-4-carboxamide <-> 5-[(5-phospho-1-deoxyribulos-1-ylamino)methylideneamino]-1-(5-phosphoribosyl)imidazole-4-carboxamide in the cytosol. 1-(5-phosphoribosyl)-5-[(5-phosphoribosylamino)methylideneamino)imidazole-4-carboxamide isomerase (EC 5.3.1.16), no gene assigned.
- gln-L + 5-[(5-phospho-1-deoxyribulos-1-ylamino)methylideneamino]-1-(5-phosphoribosyl)imidazole-4-carboxamide -> H+ + glu-L + D-erythro-1-(Imidazol-4-yl)glycerol 3-phosphate + 5-Amino-1-(5-Phospho-D-ribosyl)imidazole-4-carboxamide in the cytosol. Imidazole-glycerol-3-phosphate synthase (EC 2.4.2.-, 4.1.3.-, 4.3.2.), no gene assigned.
- D-erythro-1-(Imidazol-4-yl)glycerol 3-phosphate -> 3-(Imidazol-4-yl)-2-oxopropyl phosphate + H2O in the cytosol. Imidazoleglycerol-phosphate dehydratase (EC 4.2.1.19), no gene assigned.
- glu-L + 3-(Imidazol-4-yl)-2-oxopropyl phosphate -> 2-Oxoglutarate + L-Histidinol phosphate in the cytosol. Histidinol-phosphate transaminase (EC 2.6.1.9), no gene assigned.
- H2O + L-Histidinol phosphate -> Phosphate + L-Histidinol in the cytosol. Histidinol-phosphatase (EC 3.1.3.15), no gene assigned.